KBase model GCF_000147695.2: Exchange and demand reactions
Organism: Thermoanaerobacter wiegelii Rt8.B1
82 reactions.

Boundary reactions, extracellular space, leaves the system: CELB; Gly-Gln; CO2; Vitamin B12r; Gly-Tyr; Gly-Phe; Amylotriose; ala-L-asp-L; Thyminose; Gly-Cys; BET; ala-L-glu-L; Gly-Leu; D-Methionine; Salicin; Choline sulfate; Sorbitol; Dulcose; L-Isoleucine; D-Mannose; Hg2+; gly-glu-L; D-Mannitol; Sucrose; met-L-ala-L; Maltose; gly-asn-L; HYXN; L-methionine R-oxide; Ala-His; Uracil; Ursin; Xylose; Gly-Met; Choline; L-Leucine; Cys-Gly; Maltohexaose; ala-L-Thr-L; BIOT; L-Glutamine; D-Ribose; Ala-Gln; Cd2+; L-Valine; Cbl; L-alanylglycine; Ala-Leu; Glycerol; L-Methionine S-oxide; gly-pro-L; GLUM; PPi; L-Arabinose; Pb; N-Acetyl-D-glucosamine; gly-asp-L; L-Methionine; L-Proline; TRHL; Vitamin B12; D-Fructose.
Boundary reactions, extracellular space, both ways: Fe2+; Co2+; Zn2+; Mg; Mn2+; Cl-; fe3; D-Glucose; NH3; Na+; Phosphate; Ca2+; K+; O2; H+; H2O; Cu2+; Sulfate.
Boundary reactions, cytosol, leaves the system: glycogen(n-1); Biomass.